AGORA2 Hafnia alvei FB1: Tryptophan metabolism
Organism: Hafnia alvei FB1
9 reactions and 9 genes.
Reactions are grouped by the subsystem they have in other AGORA2 strains.

- 2 Acetyl-CoA ⇌ Acetoacetyl-CoA + CoA in the cytoplasm. Acetyl Coenzyme A C-Acetyltransferase (EC 2.3.1.9), encoded by AT03_RS02110 or AT03_RS05990 or AT03_RS15070 or AT03_RS05990 or AT03_RS02110 or AT03_RS15070.
- chorismate + L-glutamine → anthranilate + L-glutamate + H+ + Pyruvate in the cytoplasm. anthranilate synthase (EC 4.1.3.27), encoded by AT03_RS12110 and AT03_RS12105.
- anthranilate + 5-Phospho-alpha-D-ribose 1-diphosphate → Diphosphate + N-(5-Phospho-D-ribosyl)anthranilate in the cytoplasm. anthranilate phosphoribosyltransferase (EC 2.4.2.18), encoded by AT03_RS12115.
- N-(5-Phospho-D-ribosyl)anthranilate ⇌ 1-(2-Carboxyphenylamino)-1-deoxy-D-ribulose 5-phosphate in the cytoplasm. phosphoribosylanthranilate isomerase (EC 5.3.1.24), encoded by AT03_RS12120.
- 1-(2-Carboxyphenylamino)-1-deoxy-D-ribulose 5-phosphate + H+ → C-(3-Indolyl)-glycerol 3-phosphate + CO2 + H2O in the cytoplasm. indole-3-glycerol-phosphate synthase (EC 4.1.1.48), encoded by AT03_RS12120.
- C-(3-Indolyl)-glycerol 3-phosphate + L-serine → Glyceraldehyde 3-phosphate + H2O + L-tryptophan in the cytoplasm. tryptophan synthase (indoleglycerol phosphate) (EC 4.2.1.20), encoded by AT03_RS12125 and AT03_RS12130.
- C-(3-Indolyl)-glycerol 3-phosphate ⇌ Glyceraldehyde 3-phosphate + Indole in the cytoplasm. (1S,2R)-1-C-(indol-3-yl)glycerol 3-phosphate (EC 4.2.1.20), encoded by AT03_RS12130 and AT03_RS12125.
- Indole + L-serine → H2O + L-tryptophan in the cytoplasm. tryptophan synthase (indole) (EC 4.2.1.122, 4.2.1.20), encoded by AT03_RS12130 and AT03_RS12125.
- chorismate + Ammonium → anthranilate + H2O + H+ + Pyruvate in the cytoplasm. anthranilate synthase 2 (EC 4.1.3.27), encoded by AT03_RS12110 and AT03_RS12105.

Genes: AT03_RS02110, AT03_RS05990, AT03_RS15070, AT03_RS12115, AT03_RS12110, AT03_RS12105, AT03_RS12120, AT03_RS12125, AT03_RS12130